# Cardiolipin Biosynthesis CL(14:0/20:5(5Z,8Z,11Z,14Z,17Z)/20:3(11Z,14Z,17Z)/22:5(4Z,7Z,10Z,13Z,16Z)) (SMP0202358)

Organism: Homo sapiens
Category: Metabolite Pathway / Metabolic

## Summary
Cardiolipin (CL) is an important component of the inner mitochondrial membrane where it constitutes about 20% of the total lipid composition. It is essential for the optimal function of numerous enzymes that are involved in mitochondrial energy metabolism (Wikipedia). Cardiolipin biosynthesis occurs mainly in the mitochondria, but there also exists an alternative synthesis route for CDP-diacylglycerol that takes place in the endoplasmic reticulum. This second route may supplement this pathway. All membrane-localized enzymes are coloured dark green in the image. First, dihydroxyacetone phosphate (or glycerone phosphate) from glycolysis is used by the cytosolic enzyme glycerol-3-phosphate dehydrogenase [NAD(+)] to synthesize sn-glycerol 3-phosphate. Second, the mitochondrial outer membrane enzyme glycerol-3-phosphate acyltransferase esterifies an acyl-group to the sn-1 position of sn-glycerol 3-phosphate to form 1-acyl-sn-glycerol 3-phosphate (lysophosphatidic acid or LPA). Third, the enzyme 1-acyl-sn-glycerol-3-phosphate acyltransferase converts LPA into phosphatidic acid (PA or 1,2-diacyl-sn-glycerol 3-phosphate) by esterifying an acyl-group to the sn-2 position of the glycerol backbone. PA is then transferred to the inner mitochondrial membrane to continue cardiolipin synthesis. Fourth, magnesium-dependent phosphatidate cytidylyltransferase catalyzes the conversion of PA into CDP-diacylglycerol. Fifth, CDP-diacylglycerol--glycerol-3-phosphate 3-phosphatidyltransferase synthesizes phosphatidylglycerophosphate (PGP). Sixth, phosphatidylglycerophosphatase and protein-tyrosine phosphatase dephosphorylates PGP to form phosphatidylglycerol (PG). Last, cardiolipin synthase catalyzes the synthesis of cardiolipin by transferring a phosphatidyl group from a second CDP-diacylglycerol to PG. It requires a divalent metal cation cofactor.

## Proteins
Glycerol-3-phosphate dehydrogenase [NAD(+)], cytoplasmic (GPD1, P21695); 1-Acyl-sn-glycerol-3-phosphate acyltransferase epsilon (AGPAT5, Q9NUQ2); Phosphatidate cytidylyltransferase 2 (CDS2, O95674); CDP-diacylglycerol--glycerol-3-phosphate 3-phosphatidyltransferase, mitochondrial (PGS1, Q32NB8); Phosphatidylglycerophosphatase and protein-tyrosine phosphatase 1 (PTPMT1, Q8WUK0); Cardiolipin synthase (CRLS1, Q9UJA2); Glycerol-3-phosphate acyltransferase

## Genes in the diagram
GPAM

## Metabolites
CDP-DG(14:0/20:5(5Z,8Z,11Z,14Z,17Z)); Coenzyme A; Cytidine monophosphate; Cytidine triphosphate; Dihydroxyacetone phosphate; Eicosapentaenoyl-CoA; Glycerol 3-phosphate; Hydrogen Ion; LysoPA(14:0/0:0); NAD; NADH; PA(14:0/20:5(5Z,8Z,11Z,14Z,17Z)); PG(16:0/16:0); PGP(14:0/20:5(5Z,8Z,11Z,14Z,17Z)); Phosphate; Pyrophosphate; Tetradecanoyl-CoA ; Water

## Reactions among these elements
1. Dihydroxyacetone phosphate + NADH => Glycerol 3-phosphate + NAD; catalyst: Glycerol-3-phosphate dehydrogenase [NAD(+)], cytoplasmic (GPD1)
2. CDP-DG(14:0/20:5(5Z,8Z,11Z,14Z,17Z)) + Glycerol 3-phosphate => PGP(14:0/20:5(5Z,8Z,11Z,14Z,17Z)) + Cytidine monophosphate; catalyst: CDP-diacylglycerol--glycerol-3-phosphate 3-phosphatidyltransferase, mitochondrial
3. Tetradecanoyl-CoA  + Glycerol 3-phosphate => Coenzyme A + LysoPA(14:0/0:0); catalyst: Glycerol-3-phosphate acyltransferase (GPAM), glycerol-3-phosphate acyltransferase
4. LysoPA(14:0/0:0) + Eicosapentaenoyl-CoA => Coenzyme A + PA(14:0/20:5(5Z,8Z,11Z,14Z,17Z)); catalyst: 1-Acyl-sn-glycerol-3-phosphate acyltransferase epsilon

## References
PMID 16678169, PMID 21173190, PMID 22409430, PMID 18238778, PMID 16460752, PMID 24549054, PMID 7772607, PMID 14702039, PMID 17974005